# beta-Alanine metabolism - Sinorhizobium meliloti SM11
KEGG pathway smx00410
Organism: Sinorhizobium meliloti SM11 (Prokaryotes > Bacteria > Alphaproteobacteria > Sinorhizobium)
Genes are placed on KEGG's reference pathway by orthology. The organism may not use every step.
Class: Metabolism > Metabolism of other amino acids

Pyrimidine degradation, uracil => beta-alanine, thymine => 3-aminoisobutanoate (module M00046, complete in this genome)
Step 1: Uracil <=> 5,6-Dihydrouracil. 5,6-Dihydrouracil + NAD+ <=> Uracil + NADH + H+ (R00977, EC 1.3.1.1). Catalysed by dihydropyrimidine dehydrogenase (NAD+) subunit PreT: SM11_chr2600; dihydropyrimidine dehydrogenase (NAD+) subunit PreA: SM11_chr2601.
Step 2: 5,6-Dihydrouracil <=> 3-Ureidopropionate. 5,6-Dihydrouracil + H2O <=> 3-Ureidopropionate (R02269, EC 3.5.2.2). Catalysed by dihydropyrimidinase: dht (SM11_chr2607).
Step 3: 3-Ureidopropionate <=> beta-Alanine. 3-Ureidopropionate + H2O <=> beta-Alanine + CO2 + Ammonia (R00905, EC 3.5.1.6). Catalysed by beta-ureidopropionase / N-carbamoyl-L-amino-acid hydrolase: SM11_chr2606, atcC (SM11_pC0457).
Step 4: New starting compound: Thymine => (R)-5,6-Dihydrothymine. (R)-5,6-Dihydrothymine + NAD+ <=> Thymine + NADH + H+ (R11026, EC 1.3.1.1). Catalysed by dihydropyrimidine dehydrogenase (NAD+) subunit PreT: SM11_chr2600; dihydropyrimidine dehydrogenase (NAD+) subunit PreA: SM11_chr2601.
Step 5: (R)-5,6-Dihydrothymine => (R)-3-Ureidoisobutyrate. (R)-5,6-Dihydrothymine + H2O <=> (R)-3-Ureidoisobutyrate (R03055, EC 3.5.2.2). Catalysed by dihydropyrimidinase: dht.
Step 6: (R)-3-Ureidoisobutyrate => (R)-3-Amino-2-methylpropanoate. (R)-3-Ureidoisobutyrate + H2O <=> (R)-3-Amino-2-methylpropanoate + CO2 + Ammonia (R04666, EC 3.5.1.6). Catalysed by beta-ureidopropionase / N-carbamoyl-L-amino-acid hydrolase: SM11_chr2606, atcC.

Further reactions
  Propenoyl-CoA <=> 3-Hydroxypropionyl-CoA. 3-Hydroxypropionyl-CoA <=> Propenoyl-CoA + H2O (R03045, EC 4.2.1.17). Catalysed by enoyl-CoA hydratase: SM11_chr3846; 3-hydroxyacyl-CoA dehydrogenase / enoyl-CoA hydratase / 3-hydroxybutyryl-CoA epimerase: fadB (SM11_chr0159).
  3-Oxopropanoate => Acetyl-CoA. 3-Oxopropanoate + CoA + NAD+ <=> Acetyl-CoA + CO2 + NADH + H+ (R00705, EC 1.2.1.18, 1.2.1.27). Catalysed by malonate-semialdehyde dehydrogenase (acetylating) / methylmalonate-semialdehyde dehydrogenase: mmsA (SM11_chr0373).
  3-Oxopropanoate => Acetyl-CoA. 3-Oxopropanoate + CoA + NADP+ <=> Acetyl-CoA + CO2 + NADPH + H+ (R00706, EC 1.2.1.18). Catalysed by malonate-semialdehyde dehydrogenase (acetylating) / methylmalonate-semialdehyde dehydrogenase: mmsA.
  3-Oxopropanoate <=> beta-Alanine. L-Alanine + 3-Oxopropanoate <=> Pyruvate + beta-Alanine (R00907, EC 2.6.1.18). Catalysed by beta-alanine--pyruvate transaminase: SM11_chr2554, SM11_chr3416.
  beta-Alanine <=> 3-Oxopropanoate. beta-Alanine + 2-Oxoglutarate <=> 3-Oxopropanoate + L-Glutamate (R00908, EC 2.6.1.19). Catalysed by 4-aminobutyrate aminotransferase: SM11_chr2743, gabT (SM11_pD0743).
  beta-Alanine => Pantothenate. ATP + (R)-Pantoate + beta-Alanine <=> AMP + Diphosphate + Pantothenate (R02473, EC 6.3.2.1). Catalysed by pantoate--beta-alanine ligase: panC (SM11_chr1155).
  Malonyl-CoA => Acetyl-CoA. Malonyl-CoA <=> Acetyl-CoA + CO2 (R00233, EC 4.1.1.9). Catalysed by malonyl-CoA decarboxylase: SM11_pC1665.
  3-Aminopropanal => beta-Alanine. 3-Aminopropanal + NAD+ + H2O <=> beta-Alanine + NADH + H+ (R00904, EC 1.2.1.3). Catalysed by aldehyde dehydrogenase (NAD+): puuC (SM11_chr2659), SM11_pC0009, SM11_pC0618, SM11_pD0789.
  4-Aminobutyraldehyde => 4-Aminobutanoate. 4-Aminobutyraldehyde + NAD+ + H2O <=> 4-Aminobutanoate + NADH + H+ (R02549, EC 1.2.1.19, 1.2.1.3). Catalysed by aldehyde dehydrogenase (NAD+): puuC, SM11_pC0009, SM11_pC0618, SM11_pD0789; aminobutyraldehyde dehydrogenase: SM11_chr0991.

Modules complete in this genome
  Pyrimidine degradation, uracil => beta-alanine, thymine => 3-aminoisobutanoate (M00046)
